Exchange and demand reactions in Komagataella phaffii GS115 (part 1 of 4)
Subsystem of modelPP_Hemoglobin (edkerk/pcSecYeastSpecies), a genome-scale metabolic model of Komagataella phaffii GS115. It holds 4392 reactions.

Boundary reactions, extracellular, both ways: H2O; D-Glucose; Ammonium; Phosphate; Riboflavin; H+; Thiamine; Oxygen; Sulfate; Fe2+; 4-Aminobenzoate; Biotin; myo-Inositol; potassium; Nicotinate; Sodium; (R)-Pantothenate.

Boundary reactions, extracellular, leaves the system: Trehalose; L-Asparagine; L-Aspartate; FMN; Thiamine diphosphate; Phosphatidylcholine, yeast-specific; Average fatty acid; 1-Acyl-sn-glycerol-3-phosphocholine, yeast-specific; episterol ester, yeast-specific; episterol; ergosterol ester, yeast-specific; Ergosterol; fecosterol ester, yeast-specific; fecosterol; lanosterol ester, yeast-specific; Lanosterol; zymosterol ester, yeast-specific; zymosterol; Thiamin monophosphate; Chitin (monomer); Chitosan; Acetate; sn-glycero-3-Phosphocholine; 1,3-beta-D-Glucan; phosphatidyl-1D-myo-inositol, yeast-specific; sn-Glycero-3-phospho-1-inositol; Allantoin; Nitrate; Sulfur; octadecenoate; Glycerol; D-Sorbitol; D-Mannitol; CO2; D-Lactate; Ethanol; Methanol; Formate; Pyruvate; 2-Hydroxybutyrate; 2-methylbutyl acetate; 2-Methylbutanal; 2-methyl-1-butanol; 2-methylpropanal; 2-Phenylethanol; 3-Carboxy-3-hydroxy-4-methylpentanoate; 3-Methylbutanal; (S)-3-Methyl-2-oxopentanoate; 5-Aminolevulinate; 8-Amino-7-oxononanoate; L-Arabinitol; 4-Aminobutanoate; Acetaldehyde; ethylacetate; acyl carrier protein; Adenine; Adenosine; L-Malate; 2-Oxoglutarate; D-Alanine; L-Alanine; Allantoate; S-Adenosyl-L-methionine; D-Arabinose; L-Arabinose; L-Arginine; BDOH; Choline; Citrate; Carnitine; Cytosine; L-Cysteine; Cytidine; Deoxyadenosine; 7,8-Diaminononanoate; Deoxycytidine; Deoxyguanosine; Deoxyinosine; dTTP; Deoxyuridine; Ethanolamine; D-Fructose; Fumarate; D-Galactose; D-Glucosamine 6-phosphate; Glycolaldehyde; L-Glutamine; L-Glutamate; Glyoxylate; Glycine; Biomass; Guanosine; Oxidized glutathione; Reduced glutathione; Guanine; Hexadecanoate; Hexadecenoate; L-Histidine; Hypoxanthine; Isoamyl acetate; Isoamyl alcohol; isobutyl acetate; Isobutyl alcohol; Indole-3-acetaldehyde; L-Isoleucine; Indole-3-ethanol; Inosine; L-Leucine; L-Lactate; L-Lysine; Maltose; D-Mannose; Melibiose; L-Methionine; S-Methyl-L-methionine; NADP; N,N-bisformyl-dityrosine; Nicotinamide D-ribonucleotide; Oxaloacetate; octadecanoate; octadecadienoate; Ornithine; Phenylacetaldehyde; Adenosine 3',5'-bisphosphate; Phenethyl acetate; D-Phenylalanine; L-Phenylalanine; L-Proline; Putrescine; L-Sorbitol; L-Serine; Sulfite; Spermidine; Spermine; L-Sorbose; Succinate; Sucrose; Taurine; Thymidine; L-Threonine; Thymine; L-Tryptophan; tetradecanoate; L-Tyrosine; Uracil; Urea; Uridine; L-Valine; Xanthine; Xanthosine.

Boundary reactions, extracellular, leaves the system: D-Xylose; Xylitol; Pectin; D-Galacturonate; D-Arabitol; fab; rol; L-rhamnose; PAS_chr1_Hemoglobin_folding.

Boundary reactions, cytoplasm, leaves the system: FACOAE140_no_1_fwd_complex; FACOAL260_no_1_fwd_complex; FACOAL260_no_2_fwd_complex; FACOAL260_no_3_fwd_complex; DAGL_PP_no_1_fwd_complex; DAGL_PP_no_2_fwd_complex; MIPCS124_SC_no_1_fwd_complex; MIPCS126_SC_no_1_fwd_complex; MIPCS224_SC_no_1_fwd_complex; MIPCS226_SC_no_1_fwd_complex; MIPCS324_SC_no_1_fwd_complex; MIPCS326_SC_no_1_fwd_complex; NADH2_u6mh_no_1_fwd_complex; NDPK10_no_1_fwd_complex; NDPK10_no_1_rvs_complex; NTP10_no_1_fwd_complex; NTP5_no_1_fwd_complex; NTP7_no_1_fwd_complex; NTP9_no_1_fwd_complex; SPHK21c_no_1_fwd_complex; POLYPPE_no_1_fwd_complex; POLYPPE_no_1_rvs_complex; NDP11_no_1_fwd_complex; PHEPYRAT_no_1_fwd_complex; PHEPYRAT_no_1_rvs_complex; PHEPYRAT_no_2_fwd_complex; PHEPYRAT_no_2_rvs_complex; PHEPYRAT_no_3_fwd_complex; PHEPYRAT_no_3_rvs_complex; PHEPYRAT_no_4_fwd_complex; PHEPYRAT_no_4_rvs_complex; PHEPYRAT_no_5_fwd_complex; PHEPYRAT_no_5_rvs_complex; NDP10_no_1_fwd_complex; MAGL_PP_no_1_fwd_complex; MAGL_PP_no_2_fwd_complex; CERASE116_no_1_fwd_complex; CERASE116_no_2_fwd_complex; CERASE118_no_1_fwd_complex; CERASE118_no_2_fwd_complex; CERASE16d4_no_1_fwd_complex; CERASE16d4_no_2_fwd_complex; CERASE18d4_no_1_fwd_complex; CERASE18d4_no_2_fwd_complex; CERASE124_no_1_fwd_complex; CERASE124_no_2_fwd_complex; CERASE126_no_1_fwd_complex; CERASE126_no_2_fwd_complex; PYDXNDH_no_1_fwd_complex; PYDXNDH_no_2_fwd_complex; NDP12_no_1_fwd_complex; GLCCERS16d4_no_1_fwd_complex; GLCCERS16d8_no_1_fwd_complex; GLCCERS16m9_no_1_fwd_complex; GLCCERS18_no_1_fwd_complex; GLCCERS18d4_no_1_fwd_complex; GLCCERS18d8_no_1_fwd_complex; GLCCERS18m9_no_1_fwd_complex; CERS116_no_1_fwd_complex; CERS118_no_1_fwd_complex; CER4DS16_no_1_fwd_complex; CER4DS18_no_1_fwd_complex; CER4DS2d16_no_1_fwd_complex; CER4DS2d18_no_1_fwd_complex; PYDXS_no_1_fwd_complex; PYDXS_no_2_fwd_complex; TYRPYRAT_no_1_fwd_complex; TYRPYRAT_no_1_rvs_complex; TYRPYRAT_no_2_fwd_complex; TYRPYRAT_no_2_rvs_complex; TYRPYRAT_no_3_fwd_complex; TYRPYRAT_no_3_rvs_complex; TYRPYRAT_no_4_fwd_complex; TYRPYRAT_no_4_rvs_complex; TYRPYRAT_no_5_fwd_complex; TYRPYRAT_no_5_rvs_complex; OPMT1_no_1_fwd_complex; OPMT1_no_2_fwd_complex; OPMT1_no_3_fwd_complex; OPMT1_no_4_fwd_complex; OPMT1_no_5_fwd_complex; OPMT1_no_6_fwd_complex; OPMT2_no_1_fwd_complex; OPMT2_no_2_fwd_complex; OPMT2_no_3_fwd_complex; OPMT2_no_4_fwd_complex; OPMT2_no_5_fwd_complex; OPMT2_no_6_fwd_complex; HCO3DH_no_1_fwd_complex; HCO3DH_no_1_rvs_complex; FACOAL180p_no_1_fwd_complex; FACOAL180p_no_2_fwd_complex; FACOAL181p_no_1_fwd_complex; FACOAL181p_no_2_fwd_complex; FACOAL182p_no_1_fwd_complex; FACOAL182p_no_2_fwd_complex; FACOAL183p_no_1_fwd_complex; FACOAL183p_no_2_fwd_complex; FACOAL240_no_1_fwd_complex; FACOAL240_no_2_fwd_complex; FACOAL240_no_3_fwd_complex; PTE141x_no_1_fwd_complex; PTE161x_no_1_fwd_complex; PTE181x_no_1_fwd_complex; PTE182x_no_1_fwd_complex; PTE183x_no_1_fwd_complex; PTE260x_no_1_fwd_complex; DESAT182_no_1_fwd_complex; POLYPPX_no_1_fwd_complex; CER8DS16_no_1_fwd_complex; CER8DS18_no_1_fwd_complex; CER8DS2d16_no_1_fwd_complex; CER8DS2d18_no_1_fwd_complex; CER9MET16_no_1_fwd_complex; CER9MET18_no_1_fwd_complex; SBPP3er_no_1_fwd_complex; SGPL12_no_1_fwd_complex; HXDCEALR_no_1_fwd_complex; HXDCEALR_no_1_rvs_complex; CERS2d16_no_1_fwd_complex; CERS2d18_no_1_fwd_complex; CERS424_no_1_fwd_complex; CERS426_no_1_fwd_complex; IPC116PLC_PP_no_1_fwd_complex; IPC118PLC_PP_no_1_fwd_complex; IPC424PLC_PP_no_1_fwd_complex; IPC426PLC_PP_no_1_fwd_complex; IPCS116_PP_no_1_fwd_complex; IPCS118_PP_no_1_fwd_complex; IPCS424_PP_no_1_fwd_complex; IPCS426_PP_no_1_fwd_complex; mip2c424plc_pp_no_1_fwd_complex; mip2c426plc_pp_no_1_fwd_complex; mip2cs424_pp_no_1_fwd_complex; mip2cs426_pp_no_1_fwd_complex; mipc424plc_pp_no_1_fwd_complex; mipc426plc_pp_no_1_fwd_complex; MIPCS424_SC_no_1_fwd_complex; MIPCS426_SC_no_1_fwd_complex; DEDOLPP_no_1_fwd_complex; DEDOLPP_no_2_fwd_complex; DEDOLS_no_1_fwd_complex; DEDOLS_no_1_rvs_complex; PI34BP4P_PP_no_1_fwd_complex; PI34BP4P_PP_no_2_fwd_complex; PMI23456PH_no_1_fwd_complex; PMI23456PS_no_1_fwd_complex; PMI12456PH_no_1_fwd_complex; PMI12456PS_no_1_fwd_complex; DPMI2346PH1_no_1_fwd_complex.

Boundary reactions, cytoplasm, leaves the system: DPMI2346PS1_no_1_fwd_complex; DPMI2346PH5_no_1_fwd_complex; DPMI2346PS5_no_1_fwd_complex; DPMI1246PH3_no_1_fwd_complex; DPMI1246PS3_no_1_fwd_complex; DPMI1246PH5_no_1_fwd_complex; DPMI1246PS5_no_1_fwd_complex; AASAD2_no_1_fwd_complex; DESAT18_2_no_1_fwd_complex; G13MTg_no_1_fwd_complex; G13MTg_no_2_fwd_complex; G13MTg_no_3_fwd_complex; G13MTg_no_4_fwd_complex; G16MTg_no_1_fwd_complex; G16MTg_no_2_fwd_complex; G16MTg_no_3_fwd_complex; G16MTg_no_4_fwd_complex; G6PDA_no_1_fwd_complex; HYPOE_no_1_fwd_complex; HYPOE_no_2_fwd_complex; NTP4_no_1_fwd_complex; PYDAMK_no_1_fwd_complex; PYDAMK_no_2_fwd_complex; PYDXK_no_1_fwd_complex; PYDXK_no_2_fwd_complex; PYDXNK_no_1_fwd_complex; PYDXNK_no_2_fwd_complex; ABUTt2r_no_1_fwd_complex; ABUTt2r_no_1_rvs_complex; ABUTt2r_no_2_fwd_complex; ABUTt2r_no_2_rvs_complex; ARAB1D1_no_1_fwd_complex; CERH124_no_1_fwd_complex; CERH126_no_1_fwd_complex; CERS2d24_no_1_fwd_complex; CERS2d26_no_1_fwd_complex; CERS324_no_1_fwd_complex; CERS326_no_1_fwd_complex; CYOR_u6m_no_1_fwd_complex; DNMPPA_no_1_fwd_complex; FACOAL240p_no_1_fwd_complex; FACOAL260p_no_1_fwd_complex; FAO182p_even_even_no_1_fwd_complex; FAO182p_even_even_no_2_fwd_complex; FAO182p_even_even_no_3_fwd_complex; FAO182p_even_even_no_4_fwd_complex; FAO182p_even_even_no_5_fwd_complex; FAO182p_even_odd_no_1_fwd_complex; FAO182p_even_odd_no_2_fwd_complex; FAO182p_even_odd_no_3_fwd_complex; FAO182p_even_odd_no_4_fwd_complex; FAO182p_even_odd_no_5_fwd_complex; FAO182p_odd_odd_no_1_fwd_complex; FAO182p_odd_odd_no_2_fwd_complex; FAO182p_odd_odd_no_3_fwd_complex; FAO182p_odd_odd_no_4_fwd_complex; PDE2_no_1_fwd_complex; pla2_2e_no_1_fwd_complex; pla2_2e_no_2_fwd_complex; SBTD_D2_no_1_fwd_complex; SBTD_L_no_1_fwd_complex; SBTR_no_1_fwd_complex; PDXPHT_no_1_fwd_complex; PDXPHT_no_2_fwd_complex; EPISTESTH_Ppe_no_1_fwd_complex; ERGSTESTH_Ppe_no_1_fwd_complex; FECOSTESTH_Ppe_no_1_fwd_complex; LANOSTESTH_Ppe_no_1_fwd_complex; ZYMSTESTH_Ppe_no_1_fwd_complex; plbpc_ppe2_no_1_fwd_complex; plbpc_ppe2_no_2_fwd_complex; CERS124er_no_1_fwd_complex; CERS124er_no_2_fwd_complex; CERS126er_no_1_fwd_complex; CERS126er_no_2_fwd_complex; CERASE124er_no_1_fwd_complex; CERASE126er_no_1_fwd_complex; CERASE224er_no_1_fwd_complex; CERASE226er_no_1_fwd_complex; PTE12x_no_1_fwd_complex; CERS224er_no_1_fwd_complex; CERS224er_no_2_fwd_complex; CERS226er_no_1_fwd_complex; CERS226er_no_2_fwd_complex; IPC124PLC_PP_no_1_fwd_complex; IPC126PLC_PP_no_1_fwd_complex; IPC224PLC_PP_no_1_fwd_complex; IPC226PLC_PP_no_1_fwd_complex; IPC324PLC_PP_no_1_fwd_complex; IPC326PLC_PP_no_1_fwd_complex; IPCS124_PP_no_1_fwd_complex; IPCS126_PP_no_1_fwd_complex; IPCS224_PP_no_1_fwd_complex; IPCS226_PP_no_1_fwd_complex; IPCS324_PP_no_1_fwd_complex; IPCS326_PP_no_1_fwd_complex; MIP2C124PLC_PP_no_1_fwd_complex; MIP2C126PLC_PP_no_1_fwd_complex; MIP2C224PLC_PP_no_1_fwd_complex; MIP2C226PLC_PP_no_1_fwd_complex; MIP2C324PLC_PP_no_1_fwd_complex; MIP2C326PLC_PP_no_1_fwd_complex; MIP2CS124_PP_no_1_fwd_complex; MIP2CS126_PP_no_1_fwd_complex; MIP2CS224_PP_no_1_fwd_complex; MIP2CS226_PP_no_1_fwd_complex; MIP2CS324_PP_no_1_fwd_complex; MIP2CS326_PP_no_1_fwd_complex; MIPC124PLC_PP_no_1_fwd_complex; MIPC126PLC_PP_no_1_fwd_complex; MIPC224PLC_PP_no_1_fwd_complex; MIPC226PLC_PP_no_1_fwd_complex; MIPC324PLC_PP_no_1_fwd_complex; MIPC326PLC_PP_no_1_fwd_complex; EPISTt_no_1_fwd_complex; EPISTt_no_1_rvs_complex; 13BGHe_no_1_fwd_complex; 13BGHe_no_2_fwd_complex; 4HGLSDm_no_1_fwd_complex; 4HGLSDm_no_1_rvs_complex; 4HTHRS_no_1_fwd_complex; AASAD1_no_1_fwd_complex; ACACT1m_no_1_fwd_complex; ACP1e_no_1_fwd_complex; ACSm_no_1_fwd_complex; ACSp_no_1_fwd_complex; ACt2e_no_1_fwd_complex; ADEt2_no_1_fwd_complex; ADEt2_no_2_fwd_complex; ADK1_no_1_fwd_complex; ADK1_no_1_rvs_complex; ADK3_no_1_fwd_complex; ADK3_no_1_rvs_complex; ADK3m_no_1_fwd_complex; ADK3m_no_1_rvs_complex; ADK4_no_1_fwd_complex; ADK4_no_1_rvs_complex; ADK4m_no_1_fwd_complex; ADK4m_no_1_rvs_complex; ADNt2_no_1_fwd_complex; AHSERL_no_1_fwd_complex; AKGDam_no_1_fwd_complex; AKGDam_no_1_rvs_complex; AKGDam_no_2_fwd_complex; AKGDam_no_2_rvs_complex; AKGDam_no_3_fwd_complex; AKGDam_no_3_rvs_complex; ALAt2r_no_1_fwd_complex; ALAt2r_no_1_rvs_complex; ALAt2r_no_2_fwd_complex.

Boundary reactions, cytoplasm, leaves the system: ALAt2r_no_2_rvs_complex; ALAt2r_no_3_fwd_complex; ALAt2r_no_3_rvs_complex; ALAt2r_no_4_fwd_complex; ALAt2r_no_4_rvs_complex; ALAt2r_no_5_fwd_complex; ALAt2r_no_5_rvs_complex; ALATA_Lm_no_1_fwd_complex; ALATA_Lm_no_1_rvs_complex; ALDD20xm_no_1_fwd_complex; ALDD20xm_no_2_fwd_complex; ALDD20xm_no_3_fwd_complex; ALDD20xm_no_4_fwd_complex; ALDD20y_no_1_fwd_complex; ALDD20y_no_2_fwd_complex; ALDD20y_no_3_fwd_complex; ALDD20y_no_4_fwd_complex; ALDD20ym_no_1_fwd_complex; ALDD20ym_no_2_fwd_complex; ALDD20ym_no_3_fwd_complex; ALDD20ym_no_4_fwd_complex; ALDD2y_no_1_fwd_complex; ALDD2y_no_2_fwd_complex; ALDD2y_no_3_fwd_complex; ALDD2y_no_4_fwd_complex; ALDD2ym_no_1_fwd_complex; ALDD2ym_no_2_fwd_complex; ALDD2ym_no_3_fwd_complex; ALDD2ym_no_4_fwd_complex; ALLTTti_no_1_fwd_complex; AMETt2_no_1_fwd_complex; AMID_no_1_fwd_complex; AMID_no_2_fwd_complex; AMID2_no_1_fwd_complex; AMPN_no_1_fwd_complex; ARABR_no_1_fwd_complex; ARABR_no_2_fwd_complex; ARGt2r_no_1_fwd_complex; ARGt2r_no_1_rvs_complex; ARGt2r_no_2_fwd_complex; ARGt2r_no_2_rvs_complex; ARMT_no_1_fwd_complex; ASNNe_no_1_fwd_complex; ASNt2r_no_1_fwd_complex; ASNt2r_no_1_rvs_complex; ASNt2r_no_2_fwd_complex; ASNt2r_no_2_rvs_complex; ASNt2r_no_3_fwd_complex; ASNt2r_no_3_rvs_complex; ASNt2r_no_4_fwd_complex; ASNt2r_no_4_rvs_complex; ASPt2r_no_1_fwd_complex; ASPt2r_no_1_rvs_complex; ASPt2r_no_2_fwd_complex; ASPt2r_no_2_rvs_complex; ASPt2r_no_3_fwd_complex; ASPt2r_no_3_rvs_complex; ASPt2r_no_4_fwd_complex; ASPt2r_no_4_rvs_complex; ATHRDHr_no_1_fwd_complex; ATHRDHr_no_1_rvs_complex; ATPATF2_no_1_fwd_complex; ATPATF3_no_1_fwd_complex; ATPH1_no_1_fwd_complex; ATPS_no_1_fwd_complex; ATPS3g_no_1_fwd_complex; ATPtm_H_no_1_fwd_complex; BTNt2i_no_1_fwd_complex; CHLt2_no_1_fwd_complex; CHTNDA_no_1_fwd_complex; CITtbm_no_1_fwd_complex; CITtbm_no_1_rvs_complex; CRNt_no_1_fwd_complex; CRNt_no_1_rvs_complex; CSNt2_no_1_fwd_complex; CSNt2_no_2_fwd_complex; CTPS2_no_1_fwd_complex; CYSt2r_no_1_fwd_complex; CYSt2r_no_1_rvs_complex; CYSt2r_no_2_fwd_complex; CYSt2r_no_2_rvs_complex; CYSt2r_no_3_fwd_complex; CYSt2r_no_3_rvs_complex; CYSTLp_no_1_fwd_complex; CYTDt2_no_1_fwd_complex; DCTPD_no_1_fwd_complex; DCYTD_no_1_fwd_complex; DESAT16_no_1_fwd_complex; DESAT18_no_1_fwd_complex; DHFRim_no_1_fwd_complex; DHPSm_no_1_fwd_complex; DOLK_no_1_fwd_complex; dolpmmer_no_1_fwd_complex; dolpmmer_no_2_fwd_complex; dolpmmer_no_3_fwd_complex; DPGM_no_1_fwd_complex; DPGM_no_1_rvs_complex; DPRm_no_1_fwd_complex; DRBK_no_1_fwd_complex; DROPPRy_no_1_fwd_complex; DRTPPD_no_1_fwd_complex; DXHPScm_no_1_fwd_complex; EHGLATm_no_1_fwd_complex; EHGLATp_no_1_fwd_complex; ERGSTt_no_1_fwd_complex; ERGSTt_no_1_rvs_complex; FA141COAabcp_no_1_fwd_complex; FA141COAabcp_no_2_fwd_complex; FA161COAabcp_no_1_fwd_complex; FA161COAabcp_no_2_fwd_complex; FACOAL100p_no_1_fwd_complex; FACOAL120p_no_1_fwd_complex; FACOAL140_no_1_fwd_complex; FACOAL140p_no_1_fwd_complex; FACOAL141_no_1_fwd_complex; FACOAL141p_no_1_fwd_complex; FACOAL160p_no_1_fwd_complex; FACOAL161_no_1_fwd_complex; FACOAL161p_no_1_fwd_complex; FACOAL80p_no_1_fwd_complex; FAO141p_even_no_1_fwd_complex; FAO141p_even_no_2_fwd_complex; FAO141p_even_no_3_fwd_complex; FAO141p_even_no_4_fwd_complex; FAO141p_even_no_5_fwd_complex; FAO141p_odd_no_1_fwd_complex; FAO141p_odd_no_2_fwd_complex; FAO141p_odd_no_3_fwd_complex; FAO141p_odd_no_4_fwd_complex; FAO161p_even_no_1_fwd_complex; FAO161p_even_no_2_fwd_complex; FAO161p_even_no_3_fwd_complex; FAO161p_even_no_4_fwd_complex; FAO161p_even_no_5_fwd_complex; FAO161p_odd_no_1_fwd_complex; FAO161p_odd_no_2_fwd_complex; FAO161p_odd_no_3_fwd_complex; FAO161p_odd_no_4_fwd_complex; FAO181p_even_no_1_fwd_complex; FAO181p_even_no_2_fwd_complex; FAO181p_even_no_3_fwd_complex; FAO181p_even_no_4_fwd_complex; FAO181p_even_no_5_fwd_complex; FAO181p_odd_no_1_fwd_complex; FAO181p_odd_no_2_fwd_complex; FAO181p_odd_no_3_fwd_complex; FAO181p_odd_no_4_fwd_complex; FBA2_no_1_fwd_complex; FBA2_no_1_rvs_complex; FBA3_no_1_fwd_complex.

Boundary reactions, cytoplasm, leaves the system: FBA3_no_1_rvs_complex; FOLD3m_no_1_fwd_complex; FRDcm_no_1_fwd_complex; FRUt2_no_1_fwd_complex; G12MT1g_no_1_fwd_complex; G12MT1g_no_2_fwd_complex; G12MT1g_no_3_fwd_complex; G12MT1g_no_4_fwd_complex; G12MT2g_no_1_fwd_complex; G12MT2g_no_2_fwd_complex; G12MT2g_no_3_fwd_complex; G12MT2g_no_4_fwd_complex; G3PCt_no_1_fwd_complex; G3PCt_no_1_rvs_complex; G5SD2_no_1_fwd_complex; G6PI_no_1_fwd_complex; G6PI_no_1_rvs_complex; G6PI_no_2_fwd_complex; G6PI_no_2_rvs_complex; GALt2_no_1_fwd_complex; GALt2_no_2_fwd_complex; GCC2am_no_1_fwd_complex; GCC2am_no_1_rvs_complex; GCC2am_no_2_fwd_complex; GCC2am_no_2_rvs_complex; GCC2am_no_3_fwd_complex; GCC2am_no_3_rvs_complex; GCC2am_no_4_fwd_complex; GCC2am_no_4_rvs_complex; GCC2cm_no_1_fwd_complex; GCC2cm_no_1_rvs_complex; GCC2cm_no_2_fwd_complex; GCC2cm_no_2_rvs_complex; GCC2cm_no_3_fwd_complex; GCC2cm_no_3_rvs_complex; GCC2cm_no_4_fwd_complex; GCC2cm_no_4_rvs_complex; GK2_no_1_fwd_complex; GK2_no_1_rvs_complex; GLCt1_no_1_fwd_complex; GLCt1_no_2_fwd_complex; GLNt2r_no_1_fwd_complex; GLNt2r_no_1_rvs_complex; GLNt2r_no_2_fwd_complex; GLNt2r_no_2_rvs_complex; GLNt2r_no_3_fwd_complex; GLNt2r_no_3_rvs_complex; GLNt2r_no_4_fwd_complex; GLNt2r_no_4_rvs_complex; GLUK_no_1_fwd_complex; GLUt2r_no_1_fwd_complex; GLUt2r_no_1_rvs_complex; GLUt2r_no_2_fwd_complex; GLUt2r_no_2_rvs_complex; GLUt2r_no_3_fwd_complex; GLUt2r_no_3_rvs_complex; GLUt2r_no_4_fwd_complex; GLUt2r_no_4_rvs_complex; GLUt2r_no_5_fwd_complex; GLUt2r_no_5_rvs_complex; GLYCLm_no_1_fwd_complex; GLYCLm_no_2_fwd_complex; GLYCLm_no_3_fwd_complex; GLYCLm_no_4_fwd_complex; GLYOXm_no_1_fwd_complex; GLYt2r_no_1_fwd_complex; GLYt2r_no_1_rvs_complex; GLYt2r_no_2_fwd_complex; GLYt2r_no_2_rvs_complex; GLYt2r_no_3_fwd_complex; GLYt2r_no_3_rvs_complex; GLYt2r_no_4_fwd_complex; GLYt2r_no_4_rvs_complex; GLYt2r_no_5_fwd_complex; GLYt2r_no_5_rvs_complex; GTHP_no_1_fwd_complex; GTHP_no_1_rvs_complex; GTHP_no_2_fwd_complex; GTHP_no_2_rvs_complex; GTHRDt2_no_1_fwd_complex; GTMLT_no_1_fwd_complex; GUAt2r_no_1_fwd_complex; GUAt2r_no_1_rvs_complex; GUAt2r_no_2_fwd_complex; GUAt2r_no_2_rvs_complex; HCITSn_no_1_fwd_complex; HICITDm_no_1_fwd_complex; HICITDm_no_1_rvs_complex; HISt2r_no_1_fwd_complex; HISt2r_no_1_rvs_complex; HISt2r_no_2_fwd_complex; HISt2r_no_2_rvs_complex; HISt2r_no_3_fwd_complex; HISt2r_no_3_rvs_complex; HMGCOASm_no_1_fwd_complex; HMGCOASm_no_1_rvs_complex; HMPK1_no_1_fwd_complex; HMPK1_no_2_fwd_complex; HPROb_no_1_fwd_complex; HPROxm_no_1_fwd_complex; HPROym_no_1_fwd_complex; ICDHxm_no_1_fwd_complex; ICDHym_no_1_fwd_complex; ICDHyp_no_1_fwd_complex; ILEt2r_no_1_fwd_complex; ILEt2r_no_1_rvs_complex; ILEt2r_no_2_fwd_complex; ILEt2r_no_2_rvs_complex; ILETAm_no_1_fwd_complex; ILETAm_no_1_rvs_complex; INDPYRD_no_1_fwd_complex; INDPYRD_no_1_rvs_complex; INDPYRD_no_2_fwd_complex; INDPYRD_no_2_rvs_complex; INSTt2_no_1_fwd_complex; IPPSm_no_1_fwd_complex; ITCOALm_no_1_fwd_complex; ITCOALm_no_1_rvs_complex; LEUt2r_no_1_fwd_complex; LEUt2r_no_1_rvs_complex; LEUt2r_no_2_fwd_complex; LEUt2r_no_2_rvs_complex; LEUt2r_no_3_fwd_complex; LEUt2r_no_3_rvs_complex; LEUTAm_no_1_fwd_complex; LEUTAm_no_1_rvs_complex; L_LACt2r_no_1_fwd_complex; LSERDHr_no_1_fwd_complex; LSERDHr_no_1_rvs_complex; LYSt2r_no_1_fwd_complex; LYSt2r_no_1_rvs_complex; LYSt2r_no_2_fwd_complex; LYSt2r_no_2_rvs_complex; MALTt2_no_1_fwd_complex; MANt2_no_1_fwd_complex; ME2m_no_1_fwd_complex; METt2r_no_1_fwd_complex; METt2r_no_1_rvs_complex; METt2r_no_2_fwd_complex; METt2r_no_2_rvs_complex; METt2r_no_3_fwd_complex; METt2r_no_3_rvs_complex; METt2r_no_4_fwd_complex; METt2r_no_4_rvs_complex; METt2r_no_5_fwd_complex; METt2r_no_5_rvs_complex; METt2r_no_6_fwd_complex; METt2r_no_6_rvs_complex; METt2r_no_7_fwd_complex; METt2r_no_7_rvs_complex.

Boundary reactions, cytoplasm, leaves the system: MEVK2_no_1_fwd_complex; MEVK3_no_1_fwd_complex; MEVK4_no_1_fwd_complex; MHPGLUT_no_1_fwd_complex; MI1345PKn_no_1_fwd_complex; MI1456PKn_no_1_fwd_complex; MI145P6Kn_no_1_fwd_complex; MI145PKn_no_1_fwd_complex; MMETt2_no_1_fwd_complex; MTAP_no_1_fwd_complex; MTHFC_no_1_fwd_complex; MTHFC_no_1_rvs_complex; MTHFCm_no_1_fwd_complex; MTHFCm_no_1_rvs_complex; NADH2_u6cm_no_1_fwd_complex; NADH2_u6m_no_1_fwd_complex; NADH2_u6m_no_2_fwd_complex; NAt3_1_no_1_fwd_complex; NAt3_1_no_1_rvs_complex; NDP1_no_1_fwd_complex; NDP3g_no_1_fwd_complex; NDPK9_no_1_fwd_complex; NDPK9_no_1_rvs_complex; NNDPRm_no_1_fwd_complex; NNMT_no_1_fwd_complex; NTD2_no_1_fwd_complex; NTRLASE2_no_1_fwd_complex; NTRLASE2_no_2_fwd_complex; NTRLASE2_no_3_fwd_complex; NTRLASE3_no_1_fwd_complex; NTRLASE3_no_2_fwd_complex; NTRLASE3_no_3_fwd_complex; OHPBAT_no_1_fwd_complex; OHPBAT_no_1_rvs_complex; OMCDCm_no_1_fwd_complex; ORNt2r_no_1_fwd_complex; ORNt2r_no_1_rvs_complex; ORNt2r_no_2_fwd_complex; ORNt2r_no_2_rvs_complex; OXO2Ctm_no_1_fwd_complex; OXO2Ctm_no_1_rvs_complex; P5CR_no_1_fwd_complex; PDE3_no_1_fwd_complex; PDE5_no_1_fwd_complex; PDX5PO_no_1_fwd_complex; PDX5PO_no_1_rvs_complex; pepat_no_1_fwd_complex; pepat_no_2_fwd_complex; PFK_2_no_1_fwd_complex; PFK_3_no_1_fwd_complex; PHEt2r_no_1_fwd_complex; PHEt2r_no_1_rvs_complex; PHEt2r_no_2_fwd_complex; PHEt2r_no_2_rvs_complex; PIt2m_no_1_fwd_complex; PIt2m_no_1_rvs_complex; PMI12346PH_no_1_fwd_complex; PMI1346PH_no_1_fwd_complex; PNTOt2_no_1_fwd_complex; PNTOt2_no_1_rvs_complex; POLYAO_no_1_fwd_complex; POLYAO2_no_1_fwd_complex; PPNCL2_no_1_fwd_complex; PROt2r_no_1_fwd_complex; PROt2r_no_1_rvs_complex; PROt2r_no_2_fwd_complex; PROt2r_no_2_rvs_complex; PROt2r_no_3_fwd_complex; PROt2r_no_3_rvs_complex; PSPHPL_no_1_fwd_complex; PTE2x_no_1_fwd_complex; PUNP1m_no_1_fwd_complex; PUNP1m_no_1_rvs_complex; PUNP3m_no_1_fwd_complex; PUNP3m_no_1_rvs_complex; PUNP7_no_1_fwd_complex; PUNP7_no_1_rvs_complex; PYAM5PO_no_1_fwd_complex; PYDXNO_no_1_fwd_complex; PYDXO_no_1_fwd_complex; PYR5CDm_no_1_fwd_complex; PYRt2_no_1_fwd_complex; RBFKm_no_1_fwd_complex; RNDR1n_no_1_fwd_complex; RNDR1n_no_2_fwd_complex; RNDR2n_no_1_fwd_complex; RNDR2n_no_2_fwd_complex; RNDR3n_no_1_fwd_complex; RNDR3n_no_2_fwd_complex; RNDR4n_no_1_fwd_complex; RNDR4n_no_2_fwd_complex; RNMK_no_1_fwd_complex; RNTR1_no_1_fwd_complex; RNTR2_no_1_fwd_complex; RNTR3_no_1_fwd_complex; RNTR4_no_1_fwd_complex; SERt2r_no_1_fwd_complex; SERt2r_no_1_rvs_complex; SERt2r_no_2_fwd_complex; SERt2r_no_2_rvs_complex; SERt2r_no_3_fwd_complex; SERt2r_no_3_rvs_complex; SERt2r_no_4_fwd_complex; SERt2r_no_4_rvs_complex; SERt2r_no_5_fwd_complex; SERt2r_no_5_rvs_complex; SLFAT_no_1_fwd_complex; SLFAT_no_1_rvs_complex; SPHPL_no_1_fwd_complex; SUCD2_u6m_no_1_fwd_complex; SUCD2_u6m_no_1_rvs_complex; THIORDXi_no_1_fwd_complex; THIORDXi_no_2_fwd_complex; THMDPe_no_1_fwd_complex; THMPe_no_1_fwd_complex; THMt2_no_1_fwd_complex; THRA2i_no_1_fwd_complex; THRD_Lm_no_1_fwd_complex; THRt2r_no_1_fwd_complex; THRt2r_no_1_rvs_complex; THRt2r_no_2_fwd_complex; THRt2r_no_2_rvs_complex; THRt2r_no_3_fwd_complex; THRt2r_no_3_rvs_complex; TMDPP_no_1_fwd_complex; TMDPP_no_1_rvs_complex; TMDPPK_no_1_fwd_complex; TRDRm_no_1_fwd_complex; TRDRm_no_2_fwd_complex; TRPt2r_no_1_fwd_complex; TRPt2r_no_1_rvs_complex; TRPt2r_no_2_fwd_complex; TRPt2r_no_2_rvs_complex; TRPTA_no_1_fwd_complex; TRPTA_no_1_rvs_complex; TRPTA_no_2_fwd_complex; TRPTA_no_2_rvs_complex; TYRt2r_no_1_fwd_complex; TYRt2r_no_1_rvs_complex; TYRt2r_no_2_fwd_complex; TYRt2r_no_2_rvs_complex; udpg4e_no_1_fwd_complex; udpg4e_no_1_rvs_complex; UMPKn_no_1_fwd_complex; UMPKn_no_1_rvs_complex; URAt2_no_1_fwd_complex; UREA2t2_no_1_fwd_complex; UREA2t2_no_1_rvs_complex; URIDK2rn_no_1_fwd_complex; URIDK2rn_no_1_rvs_complex.

Boundary reactions, cytoplasm, leaves the system: URIt2_no_1_fwd_complex; URIt2_no_2_fwd_complex; VALt2r_no_1_fwd_complex; VALt2r_no_1_rvs_complex; VALt2r_no_2_fwd_complex; VALt2r_no_2_rvs_complex; XPPT_no_1_fwd_complex; XYLR_no_1_fwd_complex; XYLR_no_2_fwd_complex; YUMPS_no_1_fwd_complex; YUMPS_no_1_rvs_complex; YUMPS_no_2_fwd_complex; YUMPS_no_2_rvs_complex; YUMPS_no_3_fwd_complex; YUMPS_no_3_rvs_complex; ZYMSTt_no_1_fwd_complex; ZYMSTt_no_1_rvs_complex; NDP7_no_1_fwd_complex; ACOAHim_no_1_fwd_complex; NADS1n_no_1_fwd_complex; TYRTAim_no_1_fwd_complex; TYRTAip_no_1_fwd_complex; FTHFLmi_no_1_fwd_complex; GLYCDy_no_1_fwd_complex; VALTAim_no_1_fwd_complex; DASYNm_PP_no_1_fwd_complex; DASYNm_PP_no_1_rvs_complex; PSERSm_PP_no_1_fwd_complex; DHORDfum_no_1_fwd_complex; BTDD_RR_no_1_fwd_complex; BTDD_RR_no_1_rvs_complex; G6PI3_no_1_fwd_complex; G6PI3_no_1_rvs_complex; PPTTm_no_1_fwd_complex; ACON3MT_no_1_fwd_complex; PI3P5K_PP_no_1_fwd_complex; HEMEOSm_no_1_fwd_complex; PLBP1I_PPe_no_1_fwd_complex; ACALDCD_no_1_fwd_complex; ARAB14LO_no_1_fwd_complex; ARAB14LO_no_1_rvs_complex; 16GS_no_1_fwd_complex; 16GS_no_2_fwd_complex; GLCGSDv_no_1_fwd_complex; 3IPM3MT_no_1_fwd_complex; 3MOBDC_no_1_fwd_complex; 4MOPDC_no_1_fwd_complex; 4MOPDC_no_2_fwd_complex; ACHLE1_no_1_fwd_complex; ACHLE2_no_1_fwd_complex; ACHLE3_no_1_fwd_complex; ALCD22xi_no_1_fwd_complex; ALCD22xi_no_2_fwd_complex; ALCD22xim_no_1_fwd_complex; ALCD22yi_no_1_fwd_complex; ALCD22yi_no_2_fwd_complex; ALCD23xi_no_1_fwd_complex; ALCD23xi_no_2_fwd_complex; ALCD23xim_no_1_fwd_complex; ALCD23yi_no_1_fwd_complex; ALCD24xi_no_1_fwd_complex; ALCD24xi_no_2_fwd_complex; ALCD24xim_no_1_fwd_complex; ALCD24yi_no_1_fwd_complex; ALCD25xi_no_1_fwd_complex; ALCD25xi_no_2_fwd_complex; ALCD25xim_no_1_fwd_complex; ALCD25yi_no_1_fwd_complex; ALCD26xi_no_1_fwd_complex; ALCD26xi_no_2_fwd_complex; ALCD26xim_no_1_fwd_complex; PTE10x_no_1_fwd_complex; PTE11x_no_1_fwd_complex; PTE7x_no_1_fwd_complex; PTE8x_no_1_fwd_complex; PTE9x_no_1_fwd_complex; PCDAGAT_no_1_fwd_complex; DHORD4i_no_1_fwd_complex; DHORDi_no_1_fwd_complex; COAHLp_no_1_fwd_complex; LPP_PP_no_1_fwd_complex; LPP_PP_no_2_fwd_complex; MI13456PKn_no_1_fwd_complex; PI35BP5P_PP_no_1_fwd_complex; PI35BP5P_PP_no_2_fwd_complex; PIN4Kn_PP_no_1_fwd_complex; PMI12346PS_no_1_fwd_complex; PMI1346PS_no_1_fwd_complex; HEMEOMOm_no_1_fwd_complex; HEMEOMOm_no_2_fwd_complex; HEMEOMOm_no_3_fwd_complex; PYRDC2_no_1_fwd_complex; SBPP2er_no_1_fwd_complex; C22STDSx_no_1_fwd_complex; C22STDSx_no_2_fwd_complex; C22STDSx_no_3_fwd_complex; C22STDSx_no_4_fwd_complex; LNS14DMx_no_1_fwd_complex; LNS14DMx_no_2_fwd_complex; LNS14DMx_no_3_fwd_complex; LNS14DMx_no_4_fwd_complex; THZPSN1_PP_no_1_fwd_complex; THZPSN2_PP_no_1_fwd_complex; FECOSTt_no_1_fwd_complex; FECOSTt_no_1_rvs_complex; G3PIt_no_1_fwd_complex; G3PIt_no_1_rvs_complex; GLYCt2_no_1_fwd_complex; LANOSTt_no_1_fwd_complex; LANOSTt_no_1_rvs_complex; NACt_no_1_fwd_complex; NACt_no_1_rvs_complex; NFORTYRt_no_1_fwd_complex; NH4ti_no_1_fwd_complex; PTRCt3i_no_1_fwd_complex; PTRCt3i_no_2_fwd_complex; PTRCtex2_no_1_fwd_complex; SO3ti_no_1_fwd_complex; SPMDt3i_no_1_fwd_complex; SPMDt3i_no_2_fwd_complex; SPMDtex2_no_1_fwd_complex; SPRMt2i_no_1_fwd_complex; SPRMt2i_no_2_fwd_complex; SPRMt2i_no_3_fwd_complex; GDPMANNtg_no_1_fwd_complex; UDPGALt2g_no_1_fwd_complex; CTPtm_no_1_fwd_complex; GLUt7m_no_1_fwd_complex; THMPPt2m_no_1_fwd_complex; ASNt6_no_1_fwd_complex; GLNt6_no_1_fwd_complex; GLUt7_no_1_fwd_complex; ILEt6_no_1_fwd_complex; LEUt6_no_1_fwd_complex; TCHOLAabcv_no_1_fwd_complex; NFTYROX_no_1_fwd_complex; NFTYROX_no_2_fwd_complex; 2DOXG6PP_no_1_fwd_complex; THIORDXm_no_1_fwd_complex; THIORDXm_no_1_rvs_complex; THIORDXm_no_2_fwd_complex; THIORDXm_no_2_rvs_complex; THIORDXni_no_1_fwd_complex; THIORDXni_no_2_fwd_complex; THIORDXp_no_1_fwd_complex; THIORDXp_no_1_rvs_complex; THIORDXp_no_2_fwd_complex; THIORDXp_no_2_rvs_complex; GCC2bim_no_1_fwd_complex; GCC2bim_no_2_fwd_complex.

Boundary reactions, cytoplasm, leaves the system: GCC2bim_no_3_fwd_complex; GCC2bim_no_4_fwd_complex; 2OXOADPTm_no_1_fwd_complex; 2OXOADPTm_no_1_rvs_complex; 3HAD100m_no_1_fwd_complex; 3HAD120m_no_1_fwd_complex; 3HAD140m_no_1_fwd_complex; 3HAD160m_no_1_fwd_complex; 3HAD180m_no_1_fwd_complex; 3HAD40m_no_1_fwd_complex; 3HAD60m_no_1_fwd_complex; 3HAD80m_no_1_fwd_complex; 3OAR100m_no_1_fwd_complex; 3OAR100m_no_1_rvs_complex; 3OAR100m_no_2_fwd_complex; 3OAR100m_no_2_rvs_complex; 3OAR120m_no_1_fwd_complex; 3OAR120m_no_1_rvs_complex; 3OAR120m_no_2_fwd_complex; 3OAR120m_no_2_rvs_complex; 3OAR140m_no_1_fwd_complex; 3OAR140m_no_1_rvs_complex; 3OAR140m_no_2_fwd_complex; 3OAR140m_no_2_rvs_complex; 3OAR160m_no_1_fwd_complex; 3OAR160m_no_1_rvs_complex; 3OAR160m_no_2_fwd_complex; 3OAR160m_no_2_rvs_complex; 3OAR180m_no_1_fwd_complex; 3OAR180m_no_1_rvs_complex; 3OAR180m_no_2_fwd_complex; 3OAR180m_no_2_rvs_complex; 3OAR40m_no_1_fwd_complex; 3OAR40m_no_1_rvs_complex; 3OAR40m_no_2_fwd_complex; 3OAR40m_no_2_rvs_complex; 3OAR60m_no_1_fwd_complex; 3OAR60m_no_1_rvs_complex; 3OAR60m_no_2_fwd_complex; 3OAR60m_no_2_rvs_complex; 3OAR80m_no_1_fwd_complex; 3OAR80m_no_1_rvs_complex; 3OAR80m_no_2_fwd_complex; 3OAR80m_no_2_rvs_complex; 3OAS100m_no_1_fwd_complex; 3OAS120m_no_1_fwd_complex; 3OAS140m_no_1_fwd_complex; 3OAS160m_no_1_fwd_complex; 3OAS180_no_1_fwd_complex; 3OAS60m_no_1_fwd_complex; 3OAS80m_no_1_fwd_complex; 3SALACBOXL_no_1_fwd_complex; 3SALACBOXL_no_2_fwd_complex; 3SALATAi_no_1_fwd_complex; 3SALATAi_no_2_fwd_complex; 5HOXINDACTOX_no_1_fwd_complex; AASAD3_no_1_fwd_complex; ACACT10m_no_1_fwd_complex; ACACT2rx_no_1_fwd_complex; ACACT3rx_no_1_fwd_complex; ACACT3rx_no_2_fwd_complex; ACGPID_no_1_fwd_complex; ACOAH_no_1_fwd_complex; ACODA_no_1_fwd_complex; ACPS1_no_1_fwd_complex; ADPRDP_no_1_fwd_complex; AHSERL2_no_1_fwd_complex; ALDD2x_no_1_fwd_complex; ALKP_no_1_fwd_complex; ALKPv_no_1_fwd_complex; AMPTASECG_no_1_fwd_complex; AMPTASECG_no_2_fwd_complex; AMPTASECG_no_3_fwd_complex; AMPTASECG_no_4_fwd_complex; AMPTASECG_no_5_fwd_complex; AMPTASECG_no_6_fwd_complex; AMPTASECG_no_7_fwd_complex; APAT2r_no_1_fwd_complex; APAT2r_no_2_fwd_complex; APRAUR_no_1_fwd_complex; ASPO1_no_1_fwd_complex; ASPO6_no_1_fwd_complex; BBHOX_no_1_fwd_complex; BBHOX_no_2_fwd_complex; BDMT_no_1_fwd_complex; BMTer_no_1_fwd_complex; BMTer_no_2_fwd_complex; BMTer_no_3_fwd_complex; BMTer_no_4_fwd_complex; BMTer_no_5_fwd_complex; BMTer_no_6_fwd_complex; BMTer_no_7_fwd_complex; BMTer_no_8_fwd_complex; BMTer_no_9_fwd_complex; BMTer_no_10_fwd_complex; BMTer_no_11_fwd_complex; BMTer_no_12_fwd_complex; BMTer_no_13_fwd_complex; BMTer_no_14_fwd_complex; BMTer_no_15_fwd_complex; BPNT2_no_1_fwd_complex; CHTNASE_no_1_fwd_complex; CYSO_no_1_fwd_complex; CYSSm_no_1_fwd_complex; CYTDK1_no_1_fwd_complex; DALAOX_no_1_fwd_complex; DESAT18_10_no_1_fwd_complex; DESAT18_10_no_2_fwd_complex; DHAD1_no_1_fwd_complex; DHPPDA2_no_1_fwd_complex; DHPS_no_1_fwd_complex; DOLASNT_no_1_fwd_complex; DOLPGT1_no_1_fwd_complex; DOLPGT2_no_1_fwd_complex; DOLPGT3_no_1_fwd_complex; DOLPMT1_no_1_fwd_complex; DOLPMT2_no_1_fwd_complex; DOLPMT3_no_1_fwd_complex; DOLPMT4_no_1_fwd_complex; EAR100ym_no_1_fwd_complex; EAR100ym_no_1_rvs_complex; EAR100ym_no_2_fwd_complex; EAR100ym_no_2_rvs_complex; EAR120ym_no_1_fwd_complex; EAR120ym_no_1_rvs_complex; EAR120ym_no_2_fwd_complex; EAR120ym_no_2_rvs_complex; EAR140ym_no_1_fwd_complex; EAR140ym_no_1_rvs_complex; EAR140ym_no_2_fwd_complex; EAR140ym_no_2_rvs_complex; EAR160ym_no_1_fwd_complex; EAR160ym_no_1_rvs_complex; EAR160ym_no_2_fwd_complex; EAR160ym_no_2_rvs_complex; EAR180xm_no_1_fwd_complex; EAR180xm_no_1_rvs_complex; EAR180xm_no_2_fwd_complex; EAR180xm_no_2_rvs_complex; EAR40ym_no_1_fwd_complex; EAR40ym_no_1_rvs_complex; EAR40ym_no_2_fwd_complex; EAR40ym_no_2_rvs_complex; EAR60ym_no_1_fwd_complex; EAR60ym_no_1_rvs_complex; EAR60ym_no_2_fwd_complex; EAR60ym_no_2_rvs_complex; EAR80ym_no_1_fwd_complex; EAR80ym_no_1_rvs_complex; EAR80ym_no_2_fwd_complex.